A KEGG organism pathway
Organism: Dechloromonas sp. TW-R-39-2 (Prokaryotes > Bacteria > Betaproteobacteria > Dechloromonas)
Genes are placed on KEGG's reference pathway by orthology. The organism may not use every step.

Reaction sequence 1
1) D-Fructose 6-phosphate <=> D-Mannose 6-phosphate. D-Mannose 6-phosphate <=> D-Fructose 6-phosphate (R00772, EC 5.3.1.8). Catalysed by mannose-1-phosphate guanylyltransferase / mannose-6-phosphate isomerase: GBK02_11895.
2) D-Mannose 6-phosphate <=> D-Mannose 1-phosphate (R01818, EC 5.4.2.8). Catalysed by phosphomannomutase / phosphoglucomutase: GBK02_05805.
3) D-Mannose 1-phosphate => GDP-mannose. GTP + D-Mannose 1-phosphate <=> Diphosphate + GDP-mannose (R00885, EC 2.7.7.13). Catalysed by mannose-1-phosphate guanylyltransferase: GBK02_11915; mannose-1-phosphate guanylyltransferase / mannose-6-phosphate isomerase: GBK02_11895.

Reaction sequence 2
1) GDP-mannose => GDP-4-dehydro-6-deoxy-D-mannose. GDP-mannose <=> GDP-4-dehydro-6-deoxy-D-mannose + H2O (R00888, EC 4.2.1.47). Catalysed by GDPmannose 4,6-dehydratase: gmd (GBK02_04335).
2) GDP-4-dehydro-6-deoxy-D-mannose => GDP-L-fucose. GDP-L-fucose + NADP+ <=> GDP-4-dehydro-6-deoxy-D-mannose + NADPH + H+ (R05692, EC 1.1.1.271). Catalysed by GDP-L-fucose synthase: GBK02_04320.

Further reactions
- D-Fructose => D-Fructose 6-phosphate. ATP + D-Fructose <=> ADP + D-Fructose 6-phosphate (R00760, EC 2.7.1.4). Catalysed by fructokinase: GBK02_01975.
- D-Fructose 6-phosphate => D-Fructose 1,6-bisphosphate. ATP + D-Fructose 6-phosphate <=> ADP + D-Fructose 1,6-bisphosphate (R00756, EC 2.7.1.11). Catalysed by ATP-dependent phosphofructokinase / diphosphate-dependent phosphofructokinase: GBK02_06235.
- D-Fructose 1,6-bisphosphate => D-Fructose 6-phosphate. D-Fructose 1,6-bisphosphate + H2O <=> D-Fructose 6-phosphate + Orthophosphate (R00762, EC 3.1.3.11). Catalysed by fructose-1,6-bisphosphatase I: GBK02_16055.
- D-Fructose 6-phosphate <=> D-Fructose 1,6-bisphosphate. Diphosphate + D-Fructose 6-phosphate <=> Orthophosphate + D-Fructose 1,6-bisphosphate (R00764, EC 2.7.1.90). Catalysed by ATP-dependent phosphofructokinase / diphosphate-dependent phosphofructokinase: GBK02_06235.
- D-Fructose 1,6-bisphosphate <=> D-Glyceraldehyde 3-phosphate. D-Fructose 1,6-bisphosphate <=> Glycerone phosphate + D-Glyceraldehyde 3-phosphate (R01068, EC 4.1.2.13). Catalysed by fructose-bisphosphate aldolase, class II: GBK02_16095.
- D-Glyceraldehyde 3-phosphate <=> Glycerone phosphate (R01015, EC 5.3.1.1). Catalysed by triosephosphate isomerase (TIM): GBK02_13470.
- D-Fructose 1-phosphate <=> Glycerone phosphate + D-Glyceraldehyde (R02568, EC 4.1.2.13). Catalysed by fructose-bisphosphate aldolase, class II: GBK02_16095.
- D-Mannose => D-Mannose 6-phosphate. Protein N(pi)-phospho-L-histidine + D-Mannose <=> Protein histidine + D-Mannose 6-phosphate (R02630, EC 2.7.1.191). Catalysed by mannose PTS system EIIA component: GBK02_01230.
- L-Fuculose 1-phosphate => (S)-Lactaldehyde + Glycerone phosphate. L-Fuculose 1-phosphate <=> Glycerone phosphate + (S)-Lactaldehyde (R02262, EC 4.1.2.17). Catalysed by L-fuculose-phosphate aldolase: GBK02_05645.

The pathway described above: Fructose and mannose metabolism - Dechloromonas sp. TW-R-39-2
KEGG pathway dech00051
Class: Metabolism > Carbohydrate metabolism

Modules complete in this genome
- GDP-L-Fuc biosynthesis, GDP-Man => GDP-L-Fuc (M01016)
- GDP-Man biosynthesis, Fru-6P => GDP-Man (M01000)
